One subsystem of 655813.19 (emmamglass/ProbioticsAndWomensHealth), a genome-scale metabolic model of Streptococcus oralis ATCC 35037: 3 reactions and 3 genes.
The model file names no subsystems; reactions are grouped by the subsystem or pathway that their identifiers have in BiGG, VMH, KEGG or MetaCyc, so a group may be only a fragment of its pathway.
The model names genes by KEGG entries, such as psyt:DSAG12_00161. These are probably homologs, not this organism's own genes.

1. rxn11894, EC 1.1.1.-
   9-cis-Retinol + NADP <=> 9-cis-Retinal + NADPH + H+  (cytosol)
   Genes: psyt:DSAG12_00161

2. Retinol: Nadp+ Oxidoreductase, EC 1.1.1.-, 1.1.1.300
   Retinol + NADP <=> Retinal + NADPH + H+  (cytosol)
   Genes: psyt:DSAG12_00161

3. Retinol Dehydrogenase, EC 1.1.1.1, 1.1.1.105
   NAD + Retinol <=> NADH + H+ + Retinal  (cytosol)
   Genes: ssa:SSA_0921 or paru:CYR75_05220

Genes: psyt:DSAG12_00161, ssa:SSA_0921, paru:CYR75_05220

Subsystem: Retinol metabolism